blankName (kaist-sbml/BtaSBML2964): Phenylalanine metabolism
Organism: Homo sapiens
6 reactions and 3 genes.

1. Phenylalanine Transaminase, Mitochondrial (MAR01616), EC 2.6.1.58
   AKG + phenylalanine ⇌ glutamate + phenylpyruvate  (mitochondria)
   Genes: GOT2 or TAT

2. Formation of Phenyl-Lactate (MAR09936), EC 1.1.1.28
   NAD+ + Phenyllactate ⇌ H+ + NADH + phenylpyruvate  (cytosol)

3. Hydroxylation of 3- (3-Hydroxyphenyl)Propionate (MAR09971), EC 3.1.1.4
   H+ + NADPH + O2 + 3-(3-Hydroxy-Phenyl)Propionate → H2O + NADP+ + 3-(3-Hydroxy-Phenyl)Propionate Hydroxy Derivative  (cytosol)
   Evidence: PMID 11375750

4. Glucuronidation of 3- (3-Hydroxyphenyl)Propionate Hydroxy Derivative (MAR10443)
   UDP-glucuronate + 3-(3-Hydroxy-Phenyl)Propionate Hydroxy Derivative → H+ + UDP + 3-(3-Hydroxy-Phenyl)Propionate Hydroxy Derivative Glucuronide  (cytosol)
   Evidence: PMID 11375750

5. Phenylacetate Coenzyme A Ligase, Mitochondrial (MAR11295)
   ATP + CoA + phenylacetate → AMP + PPi + phenylacetyl-CoA  (mitochondria)

6. Glycine-N-Acetyltransferase (MAR10459)
   glycine + phenylacetyl-CoA ⇌ CoA + H+ + phenylacetylglycine  (mitochondria)
   Genes: GLYAT
   Evidence: PMID 18854818, 21591676